Ribosome - Lacticaseibacillus paracasei subsp. paracasei 8700:2
KEGG pathway lpi03010
Organism: Lacticaseibacillus paracasei subsp. paracasei 8700:2 (Prokaryotes > Bacteria > Bacilli > Lacticaseibacillus)
Projected from a reference pathway through KEGG orthologs, so not all of it need apply to this organism.
Class: Genetic Information Processing > Translation

Genes:
- LBPG_00457: 30S Ribosomal protein S1 [K02945]
- LBPG_00252: 30S ribosomal protein S2 [K02967]
- LBPG_02407: 30S ribosomal protein S3 [K02982]
- LBPG_00584: 30S ribosomal protein S4 [K02986]
- LBPG_02396: 30S ribosomal protein S5 [K02988]
- LBPG_01547: 30S ribosomal protein S6 [K02990]
- LBPG_02420: 30S ribosomal protein S7 [K02992]
- LBPG_02399: 30S ribosomal protein S8 [K02994]
- LBPG_02375: 30S ribosomal protein S9 [K02996]
- LBPG_02414: 30S ribosomal protein S10 [K02946]
- LBPG_02389: 30S ribosomal protein S11 [K02948]
- LBPG_02421: 30S ribosomal protein S12 [K02950]
- LBPG_02390: 30S ribosomal protein S13 [K02952]
- LBPG_02400: 30S ribosomal protein S14 [K02954]
- LBPG_00079: 30S ribosomal protein S14 [K02954]
- LBPG_02337: 30S ribosomal protein S14 [K02954]
- LBPG_00503: 30S ribosomal protein S15 [K02956]
- LBPG_00876: 30S ribosomal protein S16 [K02959]
- LBPG_02404: 30S ribosomal protein S17 [K02961]
- LBPG_01549: 30S ribosomal protein S18 [K02963]
- LBPG_02409: 30S ribosomal protein S19 [K02965]
- LBPG_00504: 30S ribosomal protein S20 [K02968]
- LBPG_00316: 30S ribosomal protein S21 [K02970]
- LBPG_02198: 50S ribosomal protein L1 [K02863]
- LBPG_02410: 50S ribosomal protein L2 [K02886]
- LBPG_02413: 50S ribosomal protein L3 [K02906]
- LBPG_02412: 50S ribosomal protein L4 [K02926]
- LBPG_02401: 50S ribosomal protein L5 [K02931]
- LBPG_02398: 50S ribosomal protein L6 [K02933]
- LBPG_02191: 50S ribosomal protein L7/L12 [K02935]
- LBPG_01656: 50S ribosomal protein L9 [K02939]
- LBPG_02192: 50S ribosomal protein L10 [K02864]
- LBPG_02199: 50S ribosomal protein L11 [K02867]
- LBPG_02376: 50S ribosomal protein L13 [K02871]
- LBPG_02403: 50S ribosomal protein L14 [K02874]
- LBPG_02394: 50S ribosomal protein L15 [K02876]
- LBPG_02406: 50S ribosomal protein L16 [K02878]
- LBPG_02387: 50S ribosomal protein L17 [K02879]
- LBPG_02397: 50S ribosomal protein L18 [K02881]
- LBPG_00872: 50S ribosomal protein L19 [K02884]
- LBPG_00974: 50S ribosomal protein L20 [K02887]
- LBPG_00922: 50S ribosomal protein L21 [K02888]
- LBPG_02408: 50S ribosomal protein L22 [K02890]
- LBPG_02411: 50S ribosomal protein L23 [K02892]
- LBPG_02402: 50S ribosomal protein L24 [K02895]
- LBPG_00920: 50S ribosomal protein L27 [K02899]
- LBPG_00893: 50S ribosomal protein L28 [K02902]
- LBPG_02405: 50S ribosomal protein L29 [K02904]
- LBPG_02395: 50S ribosomal protein L30 [K02907]
- LBPG_01131: 50S ribosomal protein L31 [K02909]
- LBPG_00478: 50S ribosomal protein L32 [K02911]
- LBPG_01829: 50S ribosomal protein L33 [K02913]
- LBPG_02211: 50S ribosomal protein L33 [K02913]
- LBPG_01535: 50S ribosomal protein L34 [K02914]
- LBPG_00975: 50S ribosomal protein L35 [K02916]
- LBPG_03606: 16S ribosomal RNA [K01977]
- LBPG_03611: 16S ribosomal RNA [K01977]
- LBPG_03614: 16S ribosomal RNA [K01977]
- LBPG_03600: 16S ribosomal RNA [K01977]
- LBPG_03603: 16S ribosomal RNA [K01977]
- LBPG_03601: 23S ribosomal RNA [K01980]
- LBPG_03610: 23S ribosomal RNA [K01980]
- LBPG_03613: 23S ribosomal RNA [K01980]
- LBPG_03607: 23S ribosomal RNA [K01980]
- LBPG_03604: 23S ribosomal RNA [K01980]
- LBPG_03602: 5S ribosomal RNA [K01985]
- LBPG_03605: 5S ribosomal RNA [K01985]
- LBPG_03612: 5S ribosomal RNA [K01985]
- LBPG_03608: 5S ribosomal RNA [K01985]
- LBPG_03609: 5S ribosomal RNA [K01985]
